A KEGG organism pathway
Organism: Agromyces mangrovi Wang et al. 2018 (Prokaryotes > Bacteria > Actinomycetota > Agromyces)
Derived from the reference map by orthology, which does not show that the pathway is active here.

Reaction sequence 1
(1) ADP => dADP. dADP + Thioredoxin disulfide + H2O <=> Thioredoxin + ADP (R02017, EC 1.17.4.1). Catalysed by ribonucleoside-diphosphate reductase alpha chain: nrdE2 (GCM10025877_22120); ribonucleoside-diphosphate reductase beta chain: GCM10025877_22130.
(2) dADP <=> dATP. ATP + dADP <=> ADP + dATP (R01137, EC 2.7.4.6). Catalysed by nucleoside-diphosphate kinase: ndk (GCM10025877_33820).
(3) New starting compound: GDP => dGDP. dGDP + Thioredoxin disulfide + H2O <=> GDP + Thioredoxin (R02019, EC 1.17.4.1). Catalysed by ribonucleoside-diphosphate reductase alpha chain: nrdE2; ribonucleoside-diphosphate reductase beta chain: GCM10025877_22130.
(4) dGDP <=> dGTP. ATP + dGDP <=> ADP + dGTP (R01857, EC 2.7.4.6). Catalysed by nucleoside-diphosphate kinase: ndk.
(5) New starting compound: CDP => dCDP. dCDP + Thioredoxin disulfide + H2O <=> Thioredoxin + CDP (R02024, EC 1.17.4.1). Catalysed by ribonucleoside-diphosphate reductase alpha chain: nrdE2; ribonucleoside-diphosphate reductase beta chain: GCM10025877_22130.
(6) dCDP <=> dCTP. ATP + dCDP <=> ADP + dCTP (R02326, EC 2.7.4.6). Catalysed by nucleoside-diphosphate kinase: ndk.
(7) New starting compound: UDP <=> dUDP. dUDP + Thioredoxin disulfide + H2O <=> Thioredoxin + UDP (R02018, EC 1.17.4.1). Catalysed by ribonucleoside-diphosphate reductase alpha chain: nrdE2; ribonucleoside-diphosphate reductase beta chain: GCM10025877_22130.
(8) dUDP <=> dUTP. ATP + dUDP <=> ADP + dUTP (R02331, EC 2.7.4.6). Catalysed by nucleoside-diphosphate kinase: ndk.

Reaction sequence 2
(1) IMP => Xanthosine 5'-phosphate. IMP + NAD+ + H2O <=> Xanthosine 5'-phosphate + NADH + H+ (R01130, EC 1.1.1.205). Catalysed by IMP dehydrogenase: GCM10025877_07640, guaB (GCM10025877_07650).
(2) Xanthosine 5'-phosphate => GMP. ATP + Xanthosine 5'-phosphate + Ammonia <=> AMP + Diphosphate + GMP (R01230, EC 6.3.5.2). Catalysed by GMP synthase (glutamine-hydrolysing): guaA (GCM10025877_07600), GCM10025877_08600, GCM10025877_12070, yfeJ (GCM10025877_19390). Alternatively: ATP + Xanthosine 5'-phosphate + L-Glutamine + H2O <=> AMP + Diphosphate + GMP + L-Glutamate (R01231, EC 6.3.5.2). Catalysed by GMP synthase (glutamine-hydrolysing): guaA, GCM10025877_08600, GCM10025877_12070, yfeJ.
(3) GMP <=> GDP. ATP + GMP <=> ADP + GDP (R00332, EC 2.7.4.8). Catalysed by guanylate kinase: GCM10025877_00050, GCM10025877_34490.
(4) GDP <=> GTP. ATP + GDP <=> ADP + GTP (R00330, EC 2.7.4.6). Catalysed by nucleoside-diphosphate kinase: ndk.

Reaction sequence 3
(1) UMP <=> UDP. ATP + UMP <=> ADP + UDP (R00158, EC 2.7.4.22). Catalysed by uridylate kinase: pyrH (GCM10025877_01410).
(2) UDP <=> UTP. ATP + UDP <=> ADP + UTP (R00156, EC 2.7.4.6). Catalysed by nucleoside-diphosphate kinase: ndk.
(3) UTP => CTP. ATP + UTP + Ammonia <=> ADP + Orthophosphate + CTP (R00571, EC 6.3.4.2). Catalysed by CTP synthase: pyrG (GCM10025877_30720). Alternatively: ATP + UTP + L-Glutamine + H2O <=> ADP + Orthophosphate + CTP + L-Glutamate (R00573, EC 6.3.4.2). Catalysed by CTP synthase: pyrG.
(4) CTP <=> CDP. ATP + CDP <=> ADP + CTP (R00570, EC 2.7.4.6). Catalysed by nucleoside-diphosphate kinase: ndk.

Reaction sequence 4
(1) IMP => N6-(1,2-Dicarboxyethyl)-AMP. GTP + IMP + L-Aspartate <=> GDP + Orthophosphate + N6-(1,2-Dicarboxyethyl)-AMP (R01135, EC 6.3.4.4). Catalysed by adenylosuccinate synthase: GCM10025877_12870.
(2) N6-(1,2-Dicarboxyethyl)-AMP => AMP. N6-(1,2-Dicarboxyethyl)-AMP <=> Fumarate + AMP (R01083, EC 4.3.2.2). Catalysed by adenylosuccinate lyase: GCM10025877_15150.
(3) AMP <=> ADP. ATP + AMP <=> 2 ADP (R00127, EC 2.7.4.3). Catalysed by adenylate kinase: adk (GCM10025877_08040).
(4) ADP <=> ATP. ATP + NDP <=> ADP + Nucleoside triphosphate (R00331, EC 2.7.4.6). Catalysed by nucleoside-diphosphate kinase: ndk.

Reaction sequence 5 (genes listed for only part of it)
(1) UDP <=> dUDP. Reaction R02018 (nrdE2, GCM10025877_22130), as in step 7 of reaction sequence 1.
(2) dUDP <=> dUTP. Reaction R02331 (ndk), as in step 8 of reaction sequence 1.
(3) dUTP => dUMP. Reaction R02100. No gene is listed for this step.
(4) dUMP => dTMP. dUMP + 5,10-Methylenetetrahydrofolate <=> Dihydrofolate + dTMP (R02101, EC 2.1.1.45). Catalysed by thymidylate synthase: thyA (GCM10025877_30090).
(5) dTMP => dTDP. ATP + dTMP <=> ADP + dTDP (R02094, EC 2.7.4.9). Catalysed by dTMP kinase: GCM10025877_26400.
(6) dTDP <=> dTTP. ATP + dTDP <=> ADP + dTTP (R02093, EC 2.7.4.6). Catalysed by nucleoside-diphosphate kinase: ndk.

Reaction sequence 6 (genes listed for only part of it)
(1) AMP => IMP. Reaction R00181. No gene is listed for this step.
(2) IMP => Inosine. IMP + H2O <=> Inosine + Orthophosphate (R01126, EC 3.1.3.5). Catalysed by 5'-nucleotidase: GCM10025877_09370; 5'-nucleotidase: GCM10025877_13010.
(3) From the substrate of step 1: AMP => Adenosine. AMP + H2O <=> Adenosine + Orthophosphate (R00183, EC 3.1.3.5). Catalysed by 5'-nucleotidase: GCM10025877_09370; 5'-nucleotidase: GCM10025877_13010.
(4) Adenosine => Inosine. Adenosine + H2O <=> Inosine + Ammonia (R01560, EC 3.5.4.4). Catalysed by adenosine deaminase: add1 (GCM10025877_26860).
(5) Inosine <=> Hypoxanthine. Inosine + Orthophosphate <=> Hypoxanthine + alpha-D-Ribose 1-phosphate (R01863, EC 2.4.2.1). Catalysed by purine-nucleoside phosphorylase: GCM10025877_26930.
(6) Hypoxanthine => Xanthine. Reaction R01768 or R01769. No gene is listed for this step.
(7) Xanthine => Urate. Reaction R02103 or R02107. No gene is listed for this step.

Reaction sequence 7 (genes listed for only part of it)
(1) GMP => Guanosine. GMP + H2O <=> Guanosine + Orthophosphate (R01227, EC 3.1.3.5). Catalysed by 5'-nucleotidase: GCM10025877_09370; 5'-nucleotidase: GCM10025877_13010.
(2) Guanosine <=> Guanine. Guanosine + Orthophosphate <=> Guanine + alpha-D-Ribose 1-phosphate (R02147, EC 2.4.2.1). Catalysed by purine-nucleoside phosphorylase: GCM10025877_26930.
(3) Guanine => Xanthine. Reaction R01676. No gene is listed for this step.
(4) Xanthine => Urate. Reaction R02103 or R02107. No gene is listed for this step.

Further reactions
Adenine <=> AMP. AMP + Diphosphate <=> Adenine + 5-Phospho-alpha-D-ribose 1-diphosphate (R00190, EC 2.4.2.7). Catalysed by adenine phosphoribosyltransferase: apt (GCM10025877_12260).
Hypoxanthine => IMP. IMP + Diphosphate <=> Hypoxanthine + 5-Phospho-alpha-D-ribose 1-diphosphate (R01132, EC 2.4.2.8). Catalysed by hypoxanthine phosphoribosyltransferase: GCM10025877_09120.
GMP => IMP. IMP + Ammonia + NADP+ <=> GMP + NADPH + H+ (R01134, EC 1.7.1.7). Catalysed by GMP reductase: GCM10025877_27800.
dGTP => Deoxyguanosine. dGTP + H2O <=> Deoxyguanosine + Triphosphate (R01856, EC 3.1.5.1). Catalysed by dGTPase: dgt (GCM10025877_20700), GCM10025877_32080.
dGMP => Deoxyguanosine. dGMP + H2O <=> Deoxyguanosine + Orthophosphate (R01968, EC 3.1.3.5). Catalysed by 5'-nucleotidase: GCM10025877_09370; 5'-nucleotidase: GCM10025877_13010.
Deoxyguanosine <=> Guanine. Deoxyguanosine + Orthophosphate <=> Guanine + 2-Deoxy-D-ribose 1-phosphate (R01969, EC 2.4.2.1). Catalysed by purine-nucleoside phosphorylase: GCM10025877_26930.
Guanine => GMP. GMP + Diphosphate <=> Guanine + 5-Phospho-alpha-D-ribose 1-diphosphate (R01229, EC 2.4.2.8). Catalysed by hypoxanthine phosphoribosyltransferase: GCM10025877_09120.
dGMP <=> dGDP. ATP + dGMP <=> ADP + dGDP (R02090, EC 2.7.4.8). Catalysed by guanylate kinase: GCM10025877_00050, GCM10025877_34490.
Uracil => UMP. UMP + Diphosphate <=> Uracil + 5-Phospho-alpha-D-ribose 1-diphosphate (R00966, EC 2.4.2.9). Catalysed by uracil phosphoribosyltransferase: upp (GCM10025877_19370); pyrimidine operon attenuation protein / uracil phosphoribosyltransferase: pyrR_1 (GCM10025877_00120), pyrR_2 (GCM10025877_34560).
UMP => Uridine. UMP + H2O <=> Uridine + Orthophosphate (R00963, EC 3.1.3.5). Catalysed by 5'-nucleotidase: GCM10025877_09370; 5'-nucleotidase: GCM10025877_13010.
CMP => Cytidine. CMP + H2O <=> Cytidine + Orthophosphate (R00511, EC 3.1.3.5). Catalysed by 5'-nucleotidase: GCM10025877_09370; 5'-nucleotidase: GCM10025877_13010.
CMP <=> CDP. ATP + CMP <=> ADP + CDP (R00512, EC 2.7.4.25). Catalysed by CMP/dCMP kinase: GCM10025877_30810.
Cytidine => Uridine. Cytidine + H2O <=> Uridine + Ammonia (R01878, EC 3.5.4.5). Catalysed by cytidine deaminase: GCM10025877_26840.
dUMP => dUDP. ATP + dUMP <=> ADP + dUDP (R02098, EC 2.7.4.9). Catalysed by dTMP kinase: GCM10025877_26400.
dUMP => Deoxyuridine. dUMP + H2O <=> Deoxyuridine + Orthophosphate (R02102, EC 3.1.3.5). Catalysed by 5'-nucleotidase: GCM10025877_09370; 5'-nucleotidase: GCM10025877_13010.
Deoxyuridine => dUMP. ATP + Deoxyuridine <=> ADP + dUMP (R02099, EC 2.7.1.21). Catalysed by thymidine kinase: GCM10025877_26180.
dCMP => Deoxycytidine. dCMP + H2O <=> Deoxycytidine + Orthophosphate (R01664, EC 3.1.3.5). Catalysed by 5'-nucleotidase: GCM10025877_09370; 5'-nucleotidase: GCM10025877_13010.
dCMP <=> dCDP. ATP + dCMP <=> ADP + dCDP (R01665, EC 2.7.4.25). Catalysed by CMP/dCMP kinase: GCM10025877_30810.
Deoxycytidine => Deoxyuridine. Deoxycytidine + H2O <=> Deoxyuridine + Ammonia (R02485, EC 3.5.4.5). Catalysed by cytidine deaminase: GCM10025877_26840.
dCTP => dUTP. dCTP + H2O <=> dUTP + Ammonia (R02325, EC 3.5.4.13). Catalysed by dCTP deaminase: dcd (GCM10025877_14720).
dTMP => Thymidine. dTMP + H2O <=> Thymidine + Orthophosphate (R01569, EC 3.1.3.5). Catalysed by 5'-nucleotidase: GCM10025877_09370; 5'-nucleotidase: GCM10025877_13010.
Thymidine => dTMP. ATP + Thymidine <=> ADP + dTMP (R01567, EC 2.7.1.21). Catalysed by thymidine kinase: GCM10025877_26180.
Thymidine <=> Thymine. Thymidine + Orthophosphate <=> Thymine + 2-Deoxy-D-ribose 1-phosphate (R01570, EC 2.4.2.4). Catalysed by thymidine phosphorylase: deoA (GCM10025877_26850).
dTTP => dTMP. dTTP + H2O <=> dTMP + Diphosphate (R11323, EC 3.6.1.-). Catalysed by nucleoside triphosphate pyrophosphatase: GCM10025877_26960.
Adenosine <=> Adenine. Adenosine + Orthophosphate <=> Adenine + alpha-D-Ribose 1-phosphate (R01561, EC 2.4.2.1). Catalysed by purine-nucleoside phosphorylase: GCM10025877_26930.
Xanthine => Xanthosine 5'-phosphate. Xanthosine 5'-phosphate + Diphosphate <=> Xanthine + 5-Phospho-alpha-D-ribose 1-diphosphate (R02142, EC 2.4.2.8). Catalysed by hypoxanthine phosphoribosyltransferase: GCM10025877_09120.
Xanthosine 5'-phosphate => Xanthosine. Xanthosine 5'-phosphate + H2O <=> Xanthosine + Orthophosphate (R02719, EC 3.1.3.5). Catalysed by 5'-nucleotidase: GCM10025877_09370; 5'-nucleotidase: GCM10025877_13010.
Xanthosine <=> Xanthine. Xanthosine + Orthophosphate <=> Xanthine + alpha-D-Ribose 1-phosphate (R02297, EC 2.4.2.1). Catalysed by purine-nucleoside phosphorylase: GCM10025877_26930.
UTP => UMP. UTP + H2O <=> UMP + Diphosphate (R00662, EC 3.6.1.-). Catalysed by nucleoside triphosphate pyrophosphatase: GCM10025877_26960.
CTP => CMP. CTP + H2O <=> CMP + Diphosphate (R00515, EC 3.6.1.-). Catalysed by nucleoside triphosphate pyrophosphatase: GCM10025877_26960.
XTP => Xanthosine 5'-phosphate. XTP + H2O <=> Xanthosine 5'-phosphate + Diphosphate (R02720, EC 3.6.1.66). Catalysed by XTP/dITP diphosphohydrolase: GCM10025877_02870.
dIDP <=> dITP. ATP + dIDP <=> ADP + dITP (R03530, EC 2.7.4.6). Catalysed by nucleoside-diphosphate kinase: ndk.
dITP => 2'-Deoxyinosine 5'-phosphate. dITP + H2O <=> 2'-Deoxyinosine 5'-phosphate + Diphosphate (R03531, EC 3.6.1.66). Catalysed by XTP/dITP diphosphohydrolase: GCM10025877_02870.
2'-Deoxyinosine 5'-phosphate => Deoxyinosine. 2'-Deoxyinosine 5'-phosphate + H2O <=> Deoxyinosine + Orthophosphate (R12958, EC 3.1.3.5). Catalysed by 5'-nucleotidase: GCM10025877_09370; 5'-nucleotidase: GCM10025877_13010.
Deoxyinosine <=> Hypoxanthine. Deoxyinosine + Orthophosphate <=> Hypoxanthine + 2-Deoxy-D-ribose 1-phosphate (R02748, EC 2.4.2.1). Catalysed by purine-nucleoside phosphorylase: GCM10025877_26930.
IDP <=> ITP. ATP + IDP <=> ADP + ITP (R00722, EC 2.7.4.6). Catalysed by nucleoside-diphosphate kinase: ndk.
dAMP <=> dADP. ATP + dAMP <=> ADP + dADP (R01547, EC 2.7.4.3). Catalysed by adenylate kinase: adk.
dAMP => Deoxyadenosine. dAMP + H2O <=> Deoxyadenosine + Orthophosphate (R02088, EC 3.1.3.5). Catalysed by 5'-nucleotidase: GCM10025877_09370; 5'-nucleotidase: GCM10025877_13010.
Deoxyadenosine => Deoxyinosine. Deoxyadenosine + H2O <=> Deoxyinosine + Ammonia (R02556, EC 3.5.4.4). Catalysed by adenosine deaminase: add1.
Deoxyadenosine <=> Adenine. Deoxyadenosine + Orthophosphate <=> Adenine + 2-Deoxy-D-ribose 1-phosphate (R02557, EC 2.4.2.1). Catalysed by purine-nucleoside phosphorylase: GCM10025877_26930.

Name of this pathway: Nucleotide metabolism - Agromyces mangrovi Wang et al. 2018
KEGG pathway amav01232
Class: Pathway map

Modules complete in this genome
Adenine ribonucleotide biosynthesis, IMP => ADP,ATP (M00049)
Guanine ribonucleotide biosynthesis, IMP => GDP,GTP (M00050)
Pyrimidine ribonucleotide biosynthesis, UMP => UDP/UTP,CDP/CTP (M00052)
Deoxyribonucleotide biosynthesis, ADP/GDP/CDP/UDP => dATP/dGTP/dCTP/dUTP (M00053)
